Cholesterol metabolism in Streptococcus pneumoniae INV200
Subsystem of AGORA2 Streptococcus pneumoniae INV200, a genome-scale metabolic model of Streptococcus pneumoniae INV200, version 2.01. It holds 3 reactions and 2 genes.

1. Dimethylallyltranstransferase, EC 2.5.1.1
   Dimethylallyl diphosphate + Isopentenyl diphosphate -> Geranyl diphosphate + Diphosphate  (cytosol)
   Genes: unknown gene and SPNINV200_RS05500 and unknown genes

2. Geranyltranstransferase, EC 2.5.1.10
   Geranyl diphosphate + Isopentenyl diphosphate -> Farnesyl diphosphate + Diphosphate  (cytosol)
   Genes: unknown genes and SPNINV200_RS05500

3. Farnesyltranstransferase (Trans, Trans, Cis-Geranylgeranyl Diphosphate-Generating), EC 2.5.1.-
   Farnesyl diphosphate + Isopentenyl diphosphate -> Diphosphate + trans,trans,cis-Geranylgeranyl diphosphate  (cytosol)
   Genes: SPNINV200_RS01300